Pathway: Exopolysaccharide biosynthesis - Sphingobium sp. YBL2
KEGG pathway syb00543
Organism: Sphingobium sp. YBL2 (Prokaryotes > Bacteria > Alphaproteobacteria > Sphingobium)
Genes are placed on KEGG's reference pathway by orthology. The organism may not use every step.
Only part of this genome's gene assignments is listed here.
Class: Metabolism > Glycan biosynthesis and metabolism

[Genes]
- TZ53_14275: serine acetyltransferase [K00640; EC 2.3.1.30]
- TZ53_20140: serine acetyltransferase [K00640; EC 2.3.1.30]
- TZ53_09505: polysaccharide biosynthesis protein GumH [K13657; EC 2.4.1.252]
- TZ53_09480: polysaccharide biosynthesis protein GumK [K13659; EC 2.4.1.264]
- TZ53_09490: glycosyl transferase [K16555; EC 2.4.-.-]
- TZ53_09500: glycosyl transferase [K16562; EC 2.4.-.-]
